AGORA2 Helicobacter pylori Hp P 62: O-glycan degradation
Organism: Helicobacter pylori Hp P 62
4 reactions and 1 gene.
Reactions are grouped by the subsystem they have in other AGORA2 strains.

- CMP-N-acetyl-beta-neuraminate(2-) + ganglioside GM1 <=> CMP + GD1b + H+ in the cytoplasm. GD1b synthase, encoded by AYS71_RS05015.
- N-Acetyl-D-galactosaminyl-1,4-beta-N-acetylneuraminyl-2,3-alpha-D- galactosyl-1,4-beta-D-glucosylceramide + CMP-N-acetyl-beta-neuraminate(2-) <=> CMP + GD2 + H+ in the cytoplasm. GD2 synthase, encoded by AYS71_RS05015.
- CMP-N-acetyl-beta-neuraminate(2-) + GT1a <=> CMP + GQ1 + H+ in the cytoplasm. GQ1 synthase, encoded by AYS71_RS05015.
- CMP-N-acetyl-beta-neuraminate(2-) + N-acetylneuraminosyl-D-galactosyl-N-acetyl-D-galactosaminyl-(N-acetylneuraminosyl)-D-galactosyl-D-glucosylceramide dianion <=> CMP + GT1b + H+ in the cytoplasm. GT1b synthase, encoded by AYS71_RS05015.